One subsystem of recon2 (ImNotaGit/MTA), a genome-scale metabolic model of Homo sapiens: 12 reactions and 2 genes.

reaction | equation | compartment | EC | gene rule | PMID
biotinidase (biotin), nuclear | Biocytin + H2O → Biotin + L-lysinium(1+) | nucleus | 3.5.1.12 | BTD | 16011464, 5867120, 7758201, 8593541
biotinidase (biotin), extracellular | H2O + Biocytin → L-lysinium(1+) + Biotin | extracellular space | 3.5.1.12 | BTD | 12459313, 7509806, 8001986
Apocarboxylase formation | Apocarboxlase (no lys residue) + L-lysinium(1+) → H2O + H+ + Apocarboxylase (Lys residue) | cytosol | - | - | 10191093
holocarboxylase synthestase (biotin protein ligase) | Apocarboxylase (Lys residue) + Biotinyl-5'-AMP → H+ + AMP + Holocarboxylase (biotin covalent bound to Lys residue of apoC) | cytosol | - | HLCS | -
proteolysis of apoC-Lys-btn | H2O + Holocarboxylase (biotin covalent bound to Lys residue of apoC) → Apocarboxlase (no lys residue) + Biocytin | cytosol | - | - | -
biotinidase (biotin) | H2O + Biocytin → L-lysinium(1+) + Biotin | cytosol | 3.5.1.12 | BTD | 12459313, 15059618
biotin-[acetyl-CoA-carboxylase] ligase | ATP + H+ + Biotin → Diphosphate + Biotinyl-5'-AMP | cytosol | 6.3.4.15 | HLCS | 12459313, 7842009
Apocarboxylase formation, mitochondrial | Apocarboxlase (no lys residue) + L-lysinium(1+) → H+ + H2O + Apocarboxylase (Lys residue) | mitochondrion | - | - | -
holocarboxylase synthestase (biotin protein ligase), mitochondrial | Apocarboxylase (Lys residue) + Biotinyl-5'-AMP → H+ + AMP + Holocarboxylase (biotin covalent bound to Lys residue of apoC) | mitochondrion | - | HLCS | -
proteolysis of apoC-Lys-btn, mitochondrial | H2O + Holocarboxylase (biotin covalent bound to Lys residue of apoC) → Apocarboxlase (no lys residue) + Biocytin | mitochondrion | - | - | -
biotinidase (biotin), mitochondrial | H2O + Biocytin → L-lysinium(1+) + Biotin | mitochondrion | 3.5.1.12 | BTD | 12459313, 15059618
biotin-[acetyl-CoA-carboxylase] ligase, mitochondrial | H+ + ATP + Biotin → Diphosphate + Biotinyl-5'-AMP | mitochondrion | 6.3.4.15 | HLCS | 12459313, 7842009

Genes: HLCS, BTD

Subsystem: Biotin metabolism